Path2Models BMID000000142490: genome-scale metabolic model of Escherichia coli O7:K1 str. CE10
Generated automatically from KEGG and MetaCyc with the SuBliMinaL Toolbox for the Path2Models project (PMID 24180668). The file also holds 1190 placeholder transport steps without genes, one for each metabolite, which are not listed.

The model has 1304 reactions, 2323 metabolites and 906 genes. Metabolites by compartment: intracellular 1146, extracellular 1144, biomass 33.
The model assigns no subsystems; reactions are grouped by the KEGG pathway of their KEGG reaction, so a group may be only a fragment of its pathway. Arrows are two-way because the pipeline did not curate directions.

Subsystems (reactions, genes):
- Purine metabolism: 107, 88
- Pyrimidine metabolism: 85, 66
- Arginine and proline metabolism: 52, 44
- Amino sugar and nucleotide sugar metabolism: 47, 47
- Glycolysis / Gluconeogenesis: 45, 60
- Fatty acid biosynthesis: 43, 13
- Pyruvate metabolism: 42, 64
- Starch and sucrose metabolism: 35, 39
- Galactose metabolism: 35, 41
- Glyoxylate and dicarboxylate metabolism: 35, 48
- Fatty acid degradation: 34, 13
- Cysteine and methionine metabolism: 34, 29
- Glycine, serine and threonine metabolism: 33, 35
- Phenylalanine, tyrosine and tryptophan biosynthesis: 33, 21
- Fructose and mannose metabolism: 32, 49
- Alanine, aspartate and glutamate metabolism: 32, 35
- Glycerophospholipid metabolism: 30, 28
- Pentose phosphate pathway: 29, 33
- Porphyrin and chlorophyll metabolism: 29, 26
- Carbon fixation pathways in prokaryotes: 28, 65
- Ubiquinone and other terpenoid-quinone biosynthesis: 28, 21
- Methane metabolism: 27, 50
- Pentose and glucuronate interconversions: 27, 29
- Folate biosynthesis: 27, 19
- One carbon pool by folate: 26, 16
- Citrate cycle (TCA cycle): 25, 41
- Fatty acid elongation: 25, 10
- Valine, leucine and isoleucine biosynthesis: 24, 17
- Aminoacyl-tRNA biosynthesis: 23, 26
- Phenylalanine metabolism: 22, 20
- Reactions with no subsystem: 21, 55
- Propanoate metabolism: 21, 33
- Pantothenate and CoA biosynthesis: 21, 25
- Lipopolysaccharide biosynthesis: 21, 18
- Carbon fixation in photosynthetic organisms: 20, 24
- Butanoate metabolism: 20, 37
- Valine, leucine and isoleucine degradation: 19, 14
- Glutathione metabolism: 19, 18
- Nitrogen metabolism: 19, 28
- Nicotinate and nicotinamide metabolism: 19, 17
- Biotin metabolism: 18, 15
- Vitamin B6 metabolism: 17, 9
- Terpenoid backbone biosynthesis: 16, 13
- Lysine biosynthesis: 15, 15
- Histidine metabolism: 15, 12
- Ascorbate and aldarate metabolism: 14, 18
- Sulfur metabolism: 14, 13
- Peptidoglycan biosynthesis: 14, 11
- Selenocompound metabolism: 13, 18
- Thiamine metabolism: 13, 11
- Glycerolipid metabolism: 12, 13
- Riboflavin metabolism: 12, 10
- Biosynthesis of unsaturated fatty acids: 10, 11
- Lysine degradation: 10, 11
- Cyanoamino acid metabolism: 10, 8
- Benzoate degradation: 9, 13
- beta-Alanine metabolism: 8, 11
- Dioxin degradation: 8, 8
- Chlorocyclohexane and chlorobenzene degradation: 8, 4
- Taurine and hypotaurine metabolism: 8, 12
- D-Glutamine and D-glutamate metabolism: 7, 9
- Xylene degradation: 7, 8
- Streptomycin biosynthesis: 7, 9
- Tryptophan metabolism: 6, 8
- Aminobenzoate degradation: 6, 10
- Tyrosine metabolism: 6, 7
- C5-Branched dibasic acid metabolism: 6, 12
- Phosphonate and phosphinate metabolism: 6, 9
- Lipoic acid metabolism: 6, 3
- Inositol phosphate metabolism: 5, 3
- alpha-Linolenic acid metabolism: 5, 2
- Biosynthesis of siderophore group nonribosomal peptides: 4, 5
- Geraniol degradation: 4, 3
- Polyketide sugar unit biosynthesis: 4, 6
- Ether lipid metabolism: 4, 1
- Arachidonic acid metabolism: 4, 3
- Sphingolipid metabolism: 4, 3
- Toluene degradation: 4, 5
- Chloroalkane and chloroalkene degradation: 4, 6
- Nitrotoluene degradation: 4, 6
- Phenylpropanoid biosynthesis: 4, 2
- Glucosinolate biosynthesis: 3, 3
- Butirosin and neomycin biosynthesis: 3, 3
- Novobiocin biosynthesis: 2, 3
- Isoquinoline alkaloid biosynthesis: 2, 2
- Tropane, piperidine and pyridine alkaloid biosynthesis: 2, 2
- Fluorobenzoate degradation: 2, 2
- D-Alanine metabolism: 2, 4
- Naphthalene degradation: 2, 4
- Ethylbenzene degradation: 2, 3
- Limonene and pinene degradation: 2, 2
- Caprolactam degradation: 2, 2
- Retinol metabolism: 2, 2
- Synthesis and degradation of ketone bodies: 1, 2
- Benzoxazinoid biosynthesis: 1, 1
- Biosynthesis of vancomycin group antibiotics: 1, 2
- Tetracycline biosynthesis: 1, 4
- Aflatoxin biosynthesis: 1, 4
- Biosynthesis of type II polyketide products: 1, 2
- Linoleic acid metabolism: 1, 1
- Zeatin biosynthesis: 1, 1
- Glycosaminoglycan degradation: 1, 1
- Penicillin and cephalosporin biosynthesis: 1, 1
- Biosynthesis of ansamycins: 1, 2

Biomass reaction BIOMASS_REACTION: glycine + L-tyrosine zwitterion + L-aspartate(1-) + L-lysinium(1+) + L-threonine zwitterion + L-isoleucine zwitterion + L-leucine zwitterion + L-valine zwitterion + L-argininium(1+) + L-asparagine zwitterion + glutamate(1-) + L-glutamine zwitterion + L-proline + L-histidine zwitterion + L-alanine zwitterion + L-serine + L-cysteine zwitterion + L-methionine zwitterion + L-phenylalanine + L-tryptophan zwitterion + AMP + GMP(3-) + CMP + UMP(2-) + dAMP + dGMP(2-) + dCMP(2-) + dTMP + glycogen + ATP => ADP + phosphate + biomass